mycolate biosynthesis in an organism or community that the file does not name
Subsystem of GCA_051201525.1 (dienerlab/2026_strain_course), a genome-scale metabolic model of an organism or community that the file does not name. It holds 77 reactions and 4 genes.

1. Dodecanoyl-[acyl-carrier protein]:malonyl-CoA C-acyltransferase(decarboxylating, oxoacyl- and enoyl-reducing), EC 1.3.1.9
   H+ + NADH + (2E)-Dodecenoyl-[acp] => NAD + Dodecanoyl-ACP  (cytosol)
   Genes: CP170812_1_1158
   KEGG R04724; MetaNetX MNXR109080

2. dodecanoyl-[acyl-carrier-protein]:malonyl-[acyl-carrier-protein] C-acyltransferase (decarboxylating), EC 2.3.1.179, 2.3.1.41
   H+ + Dodecanoyl-ACP + Malonyl-acyl-carrierprotein- => CO2 + 3-oxotetradecanoyl-acp + ACP  (cytosol)
   Genes: CP170812_1_1157 or CP170812_1_1162
   KEGG R04726; MetaNetX MNXR109082

3. (3R)-3-Hydroxytetradecanoyl-[acyl-carrier-protein]:NADP+ oxidoreductase, EC 1.1.1.100
   NADP + HMA <=> H+ + NADPH + 3-oxotetradecanoyl-acp  (cytosol)
   KEGG R04566; MetaNetX MNXR94944

4. acetyl-CoA:[acyl-carrier-protein] S-acetyltransferase, EC 2.3.1.180
   Acetyl-CoA + ACP <=> CoA + Acetyl-ACP  (cytosol)
   Genes: CP170812_1_1157
   KEGG R01624; MetaNetX MNXR95376

5. Acyl-[acyl-carrier-protein]:malonyl-[acyl-carrier-protein] C-acyltransferase (decarboxylating), EC 2.3.1.179, 2.3.1.41
   H+ + Malonyl-acyl-carrierprotein- + Acetyl-ACP => CO2 + Acetoacetyl-ACP + ACP  (cytosol)
   Genes: CP170812_1_1157 or CP170812_1_1162
   KEGG R04355; MetaNetX MNXR100912

6. (3R)-3-Hydroxybutanoyl-[acyl-carrier protein]:NADP+ oxidoreductase, EC 1.1.1.100
   NADP + (R)-3-Hydroxybutanoyl-[acyl-carrier protein] <=> H+ + NADPH + Acetoacetyl-ACP  (cytosol)
   KEGG R04533; MetaNetX MNXR94951

7. Malonyl-CoA:[acyl-carrier-protein] S-malonyltransferase, EC 2.3.1.39
   Malonyl-CoA + ACP => CoA + Malonyl-acyl-carrierprotein-  (cytosol)
   Genes: CP170812_1_1160
   KEGG R01626; MetaNetX MNXR101421

8. Octanoyl-[acyl-carrier protein]:malonyl-[acyl-carrier-protein] C-acyltransferase (decarboxylating), EC 2.3.1.179, 2.3.1.41
   H+ + Octanoyl-ACP + Malonyl-acyl-carrierprotein- => CO2 + 3-oxodecanoyl-acp + ACP  (cytosol)
   Genes: CP170812_1_1157 or CP170812_1_1162
   KEGG R04960; MetaNetX MNXR109251

9. (3R)-3-Hydroxydecanoyl-[acyl-carrier-protein]:NADP+ oxidoreductase, EC 1.1.1.100
   H+ + NADPH + 3-oxodecanoyl-acp => NADP + (R)-3-Hydroxydecanoyl-[acyl-carrier protein]  (cytosol)
   KEGG R04534; MetaNetX MNXR94941

10. (3R)-3-Hydroxybutanoyl-[acyl-carrier-protein] hydro-lyase, EC 4.2.1.59
   (R)-3-Hydroxydecanoyl-[acyl-carrier protein] <=> H2O + (2E)-Decenoyl-[acp]  (cytosol)
   KEGG R04535; MetaNetX MNXR94876

11. Decanoyl-[acyl-carrier protein]:malonyl-CoA C-acyltransferase(decarboxylating, oxoacyl- and enoyl-reducing), EC 1.3.1.9
   H+ + NADH + (2E)-Decenoyl-[acp] => NAD + Decanoyl-ACP  (cytosol)
   Genes: CP170812_1_1158
   KEGG R04961; MetaNetX MNXR109252

12. Decanoyl-[acyl-carrier protein]:malonyl-[acyl-carrier-protein] C-acyltransferase (decarboxylating), EC 2.3.1.179, 2.3.1.41
   H+ + Decanoyl-ACP + Malonyl-acyl-carrierprotein- => CO2 + 3-oxododecanoyl-acp + ACP  (cytosol)
   Genes: CP170812_1_1157 or CP170812_1_1162
   KEGG R04963; MetaNetX MNXR109254

13. (3R)-3-Hydroxydodecanoyl-[acyl-carrier-protein]:NADP+ oxidoreductase, EC 1.1.1.100
   NADP + D-3-Hydroxydodecanoyl-[acp] <=> H+ + NADPH + 3-oxododecanoyl-acp  (cytosol)
   KEGG R04964; MetaNetX MNXR94942

14. Tetradecanoyl-[acyl-carrier protein]:malonyl-[acyl-carrier-protein] C-acyltransferase (decarboxylating), EC 2.3.1.179, 2.3.1.41
   H+ + Myristoyl-ACP + Malonyl-acyl-carrierprotein- => CO2 + 3-oxohexadecanoyl-acp + ACP  (cytosol)
   Genes: CP170812_1_1157 or CP170812_1_1162
   KEGG R04968; MetaNetX MNXR109257

15. (3R)-3-Hydroxypalmitoyl-[acyl-carrier-protein]:NADP+ oxidoreductase, EC 1.1.1.100
   NADP + R-3-hydroxypalmitoyl-acyl-carrierprotein- <=> H+ + NADPH + 3-oxohexadecanoyl-acp  (cytosol)
   KEGG R04543; MetaNetX MNXR94946

16. butyryl-[acyl-carrier protein]:malonyl-[acyl-carrier-protein] C-acyltransferase (decarboxylating), EC 2.3.1.179, 2.3.1.41
   H+ + Butyryl-ACP + Malonyl-acyl-carrierprotein- => CO2 + 3-Oxohexanoyl-[acp] + ACP  (cytosol)
   Genes: CP170812_1_1157 or CP170812_1_1162
   KEGG R04952; MetaNetX MNXR109245

17. (3R)-3-Hydroxyhexanoyl-[acyl-carrier-protein]:NADP+ oxidoreductase, EC 1.1.1.100
   NADP + D-3-Hydroxyhexanoyl-[acp] <=> H+ + NADPH + 3-Oxohexanoyl-[acp]  (cytosol)
   KEGG R04953; MetaNetX MNXR94952

18. hexanoyl-[acyl-carrier protein]:malonyl-[acyl-carrier-protein] C-acyltransferase (decarboxylating), EC 2.3.1.179, 2.3.1.41
   H+ + Hexanoyl-ACP + Malonyl-acyl-carrierprotein- => CO2 + 3-oxooctanoyl-acp + ACP  (cytosol)
   Genes: CP170812_1_1157 or CP170812_1_1162
   KEGG R04957; MetaNetX MNXR109248

19. (3R)-3-Hydroxyoctanoyl-[acyl-carrier-protein]:NADP+ oxidoreductase, EC 1.1.1.100
   NADP + (R)-3-Hydroxyoctanoyl-[acyl-carrier protein] <=> H+ + NADPH + 3-oxooctanoyl-acp  (cytosol)
   KEGG R04536; MetaNetX MNXR94953

20. 3-oxoacyl-[acyl-carrier-protein] synthase (n-C12:1), EC 2.3.1.179, 2.3.1.41
   H+ + Malonyl-acyl-carrierprotein- + cis-dec-3-enoyl-[acyl-carrier protein] => CO2 + ACP + 3-oxo-cis-dodec-5-enoyl-[acyl-carrier protein]  (cytosol)
   Genes: CP170812_1_1162

21. 3-oxoacyl-[acyl-carrier-protein] reductase (n-C12:1), EC 1.1.1.100
   H+ + NADPH + 3-oxo-cis-dodec-5-enoyl-[acyl-carrier protein] <=> NADP + (R)-3-hydroxy-cis-dodec-5-enoyl-[acyl-carrier protein]  (cytosol)

22. 3-hydroxyacyl-[acyl-carrier-protein] dehydratase (n-C12:1), EC 4.2.1.59
   (R)-3-hydroxy-cis-dodec-5-enoyl-[acyl-carrier protein] => H2O + trans-3-cis-5-dodecenoyl-[acyl-carrier protein]  (cytosol)

23. enoyl-[acyl-carrier-protein] reductase (NADH) (n-C12:1), EC 1.3.1.9
   H+ + NADH + trans-3-cis-5-dodecenoyl-[acyl-carrier protein] <=> NAD + cis-dodec-5-enoyl-[acyl-carrier protein]  (cytosol)
   Genes: CP170812_1_1158

24. 3-oxoacyl-[acyl-carrier-protein] synthase (n-C14:1), EC 2.3.1.179, 2.3.1.41
   H+ + Malonyl-acyl-carrierprotein- + cis-dodec-5-enoyl-[acyl-carrier protein] => CO2 + ACP + 3-oxo-cis-myristol-7-eoyl-[acyl-carrier protein]  (cytosol)
   Genes: CP170812_1_1162

25. 3-oxoacyl-[acyl-carrier-protein] reductase (n-C14:1), EC 1.1.1.100
   H+ + NADPH + 3-oxo-cis-myristol-7-eoyl-[acyl-carrier protein] <=> NADP + (R)-3-hydroxy-cis-myristol-7-eoyl-[acyl-carrier protein]  (cytosol)

26. 3-hydroxyacyl-[acyl-carrier-protein] dehydratase (n-C14:1), EC 4.2.1.59
   (R)-3-hydroxy-cis-myristol-7-eoyl-[acyl-carrier protein] => H2O + trans-3-cis-7-myristoleoyl-[acyl-carrier protein]  (cytosol)

27. enoyl-[acyl-carrier-protein] reductase (NADH) (n-C14:1), EC 1.3.1.9
   H+ + NADH + trans-3-cis-7-myristoleoyl-[acyl-carrier protein] <=> NAD + Tetradecenoyl-ACP  (cytosol)
   Genes: CP170812_1_1158

28. 3-oxoacyl-[acyl-carrier-protein] synthase (n-C16:1), EC 2.3.1.179, 2.3.1.41
   H+ + Malonyl-acyl-carrierprotein- + Tetradecenoyl-ACP => CO2 + ACP + 3-oxo-cis-palm-9-eoyl-[acyl-carrier protein]  (cytosol)
   Genes: CP170812_1_1162

29. 3-oxoacyl-[acyl-carrier-protein] reductase (n-C16:1), EC 1.1.1.100
   H+ + NADPH + 3-oxo-cis-palm-9-eoyl-[acyl-carrier protein] <=> NADP + (R)-3-hydroxy-cis-palm-9-eoyl-[acyl-carrier protein]  (cytosol)

30. 3-hydroxyacyl-[acyl-carrier-protein] dehydratase (n-C16:1), EC 4.2.1.59
   (R)-3-hydroxy-cis-palm-9-eoyl-[acyl-carrier protein] => H2O + trans-3-cis-9-palmitoleoyl-[acyl-carrier protein]  (cytosol)

31. enoyl-[acyl-carrier-protein] reductase (NADH) (n-C16:1), EC 1.3.1.9
   H+ + NADH + trans-3-cis-9-palmitoleoyl-[acyl-carrier protein] <=> NAD + Hexadecenoyl-ACP  (cytosol)
   Genes: CP170812_1_1158

32. 3-oxoacyl-[acyl-carrier-protein] synthase (n-C18:1), EC 2.3.1.179, 2.3.1.41
   H+ + Malonyl-acyl-carrierprotein- + Hexadecenoyl-ACP => CO2 + ACP + 3-oxo-cis-vacc-11-enoyl-[acyl-carrier protein]  (cytosol)
   Genes: CP170812_1_1162

33. 3-oxoacyl-[acyl-carrier-protein] reductase (n-C18:1), EC 1.1.1.100
   H+ + NADPH + 3-oxo-cis-vacc-11-enoyl-[acyl-carrier protein] <=> NADP + (R)-3-hydroxy-cis-vacc-11-enoyl-[acyl-carrier protein]  (cytosol)

34. 3-hydroxyacyl-[acyl-carrier-protein] dehydratase (n-C18:1), EC 4.2.1.59
   (R)-3-hydroxy-cis-vacc-11-enoyl-[acyl-carrier protein] => H2O + trans-3-cis-11-vacceoyl-[acyl-carrier protein]  (cytosol)

35. enoyl-[acyl-carrier-protein] reductase (NADH) (n-C18:1), EC 1.3.1.9
   H+ + NADH + trans-3-cis-11-vacceoyl-[acyl-carrier protein] <=> NAD + Octadecenoyl-ACP  (cytosol)
   Genes: CP170812_1_1158

36. 3-oxoacyl-[acyl-carrier-protein] synthase (n-C18:0), EC 2.3.1.179, 2.3.1.41
   H+ + Malonyl-acyl-carrierprotein- + Palmitoyl-ACP => CO2 + ACP + 3-Oxooctadecanoyl-[acyl-carrier protein]  (cytosol)
   Genes: CP170812_1_1162

37. 3-oxoacyl-[acyl-carrier-protein] reductase (n-C18:0), EC 1.1.1.100
   H+ + NADPH + 3-Oxooctadecanoyl-[acyl-carrier protein] <=> NADP + R-3-Hydroxyoctadecanoyl-acyl-carrierprotein-  (cytosol)

38. 3-hydroxyacyl-[acyl-carrier-protein] dehydratase (n-C18:0), EC 4.2.1.59
   R-3-Hydroxyoctadecanoyl-acyl-carrierprotein- => H2O + trans-octadec-2-enoyl-[acyl-carrier protein]  (cytosol)
   KEGG R07764; MetaNetX MNXR94883

39. b-ketoacyl synthetase (Iso-C14:0), EC 2.3.1.179, 2.3.1.41
   12 H+ + 8 NADPH + 4 Malonyl-acyl-carrierprotein- + Iso-C6:0 ACP => 4 H2O + 4 CO2 + 8 NADP + 4 ACP + Iso-C14:0 ACP  (cytosol)
   Genes: CP170812_1_1162

40. b-ketoacyl synthetase (Iso-C15:0), EC 2.3.1.179, 2.3.1.41
   12 H+ + 8 NADPH + 4 Malonyl-acyl-carrierprotein- + Iso-C7:0 ACP => 4 H2O + 4 CO2 + 8 NADP + 4 ACP + iso-C15:0 ACP  (cytosol)
   Genes: CP170812_1_1162

41. b-ketoacyl synthetase (C15:0), EC 2.3.1.179, 2.3.1.41
   15 H+ + 10 NADPH + 5 Malonyl-acyl-carrierprotein- + Fatty Acid (n-C5:0 ACP) => 5 H2O + 5 CO2 + 10 NADP + 5 ACP + pentadecanoyl-ACP (n-C15:0ACP)  (cytosol)
   Genes: CP170812_1_1162

42. b-ketoacyl synthetase (Iso-C16:0), EC 2.3.1.179, 2.3.1.41
   15 H+ + 10 NADPH + 5 Malonyl-acyl-carrierprotein- + Iso-C6:0 ACP => 5 H2O + 5 CO2 + 10 NADP + 5 ACP + Iso-C16:0 ACP  (cytosol)
   Genes: CP170812_1_1162

43. b-ketoacyl synthetase (C17:0), EC 2.3.1.179, 2.3.1.41
   18 H+ + 12 NADPH + 6 Malonyl-acyl-carrierprotein- + Fatty Acid (n-C5:0 ACP) => 6 H2O + 6 CO2 + 12 NADP + 6 ACP + heptadecanoyl-ACP (n-C17:0ACP)  (cytosol)
   Genes: CP170812_1_1162

44. (3R)-3-Hydroxybutanoyl-[acyl-carrier-protein] hydro-lyase, EC 4.2.1.59
   (R)-3-Hydroxybutanoyl-[acyl-carrier protein] => H2O + But-2-enoyl-[acyl-carrier protein]  (cytosol)
   KEGG R04428; MetaNetX MNXR94886

45. Butyryl-[acyl-carrier protein]:malonyl-CoA C-acyltransferase(decarboxylating, oxoacyl- and enoyl-reducing), EC 1.3.1.9
   H+ + NADH + But-2-enoyl-[acyl-carrier protein] => NAD + Butyryl-ACP  (cytosol)
   Genes: CP170812_1_1158
   KEGG R04429; MetaNetX MNXR108883

46. 3-hydroxyacyl-[acyl-carrier-protein] dehydratase (n-C4:0), EC 4.2.1.59
   (R)-3-Hydroxyacyl-[acyl-carrier protein] <=> H2O + But-2-enoyl-[acyl-carrier protein]  (cytosol)

47. (3R)-3-Hydroxybutanoyl-[acyl-carrier-protein] hydro-lyase, EC 4.2.1.59
   D-3-Hydroxyhexanoyl-[acp] <=> H2O + (2E)-Hexenoyl-[acp]  (cytosol)
   KEGG R04954; MetaNetX MNXR94887

48. Hexanoyl-[acyl-carrier protein]:malonyl-CoA C-acyltransferase(decarboxylating, oxoacyl- and enoyl-reducing), EC 1.3.1.9
   H+ + NADH + (2E)-Hexenoyl-[acp] => NAD + Hexanoyl-ACP  (cytosol)
   Genes: CP170812_1_1158
   KEGG R04955; MetaNetX MNXR109246

49. (3R)-3-Hydroxypalmitoyl-[acyl-carrier-protein] hydro-lyase, EC 4.2.1.59
   R-3-hydroxypalmitoyl-acyl-carrierprotein- <=> H2O + (2E)-Hexadecenoyl-[acp]  (cytosol)
   KEGG R04544; MetaNetX MNXR94881

50. Hexadecanoyl-[acyl-carrier protein]:malonyl-CoA C-acyltransferase(decarboxylating, oxoacyl- and enoyl-reducing), EC 1.3.1.9
   H+ + NADH + (2E)-Hexadecenoyl-[acp] => NAD + hexadecanoyl-acp  (cytosol)
   Genes: CP170812_1_1158
   KEGG R04969; MetaNetX MNXR109258

51. trans hexadecenoyl-[acp] reductase, EC 1.3.1.9
   H+ + NADH + (2E)-Hexadecenoyl-[acp] => NAD + Palmitoyl-ACP  (cytosol)
   Genes: CP170812_1_1158

52. (3R)-3-Hydroxybutanoyl-[acyl-carrier-protein] hydro-lyase, EC 4.2.1.59
   (R)-3-Hydroxyoctanoyl-[acyl-carrier protein] => H2O + (2E)-Octenoyl-[acp]  (cytosol)
   KEGG R04537; MetaNetX MNXR94888

53. Octanoyl-[acyl-carrier protein]:malonyl-CoA C-acyltransferase(decarboxylating, oxoacyl- and enoyl-reducing), EC 1.3.1.9
   H+ + NADH + (2E)-Octenoyl-[acp] => NAD + Octanoyl-ACP  (cytosol)
   Genes: CP170812_1_1158
   KEGG R04958; MetaNetX MNXR109249

54. (3R)-3-Hydroxypalmitoyl-[acyl-carrier-protein] hydro-lyase, EC 4.2.1.59
   HMA <=> H2O + (2E)-Tetradecenoyl-[acp]  (cytosol)
   KEGG R04568; MetaNetX MNXR94879

55. Tetradecanoyl-[acyl-carrier protein]:malonyl-CoA C-acyltransferase(decarboxylating, oxoacyl- and enoyl-reducing), EC 1.3.1.9
   H+ + NADH + (2E)-Tetradecenoyl-[acp] => NAD + Myristoyl-ACP  (cytosol)
   Genes: CP170812_1_1158
   KEGG R04966; MetaNetX MNXR109255

56. 4-methyl-3-oxo-hexanoyl-ACP:NADP+ oxidoreductase, EC 1.1.1.100
   H+ + NADPH + 4-methyl-3-oxo-hexanoyl-ACP <=> NADP + 4-methyl-3-hydroxy-hexanoyl-ACP  (cytosol)

57. 6-methyl-3-oxo-octanoyl-ACP:NADP+ oxidoreductase, EC 1.1.1.100
   H+ + NADPH + 6-methyl-3-oxo-octanoyl-ACP <=> NADP + 6-methyl-3-hydroxy-octanoyl-ACP  (cytosol)

58. 8-methyl-3-oxo-decanoyl-ACP:NADP+ oxidoreductase, EC 1.1.1.100
   H+ + NADPH + 8-methyl-3-oxo-decanoyl-ACP <=> NADP + 8-methyl-3-hydroxy-decanoyl-ACP  (cytosol)

59. 10-methyl-3-oxo-dodecanoyl-ACP:NADP+ oxidoreductase, EC 1.1.1.100
   H+ + NADPH + 10-methyl-3-oxo-dodecanoyl-ACP <=> NADP + 10-methyl-3-hydroxy-dodecanoyl-ACP  (cytosol)

60. 12-methyl-3-oxo-tetra-decanoyl-ACP:NADP+ oxidoreductase, EC 1.1.1.100
   H+ + NADPH + 12-methyl-3-oxo-tetra-decanoyl-ACP <=> NADP + 12-methyl-3-hydroxy-tetra-decanoyl-ACP  (cytosol)

61. 14-methyl-3-oxo-hexa-decanoyl-ACP:NADP+ oxidoreductase, EC 1.1.1.100
   H+ + NADPH + 14-methyl-3-oxo-hexa-decanoyl-ACP <=> NADP + 14-methyl-3-hydroxy-hexa-decanoyl-ACP  (cytosol)

62. 5-methyl-3-oxo-hexanoyl-ACP:NADP+ oxidoreductase, EC 1.1.1.100
   H+ + NADPH + 5-methyl-3-oxo-hexanoyl-ACP <=> NADP + 5-methyl-3-hydroxy-hexanoyl-ACP  (cytosol)

63. 7-methyl-3-oxo-octanoyl-ACP:NADP+ oxidoreductase, EC 1.1.1.100
   H+ + NADPH + 7-methyl-3-oxo-octanoyl-ACP <=> NADP + 7-methyl-3-hydroxy-octanoyl-ACP  (cytosol)

64. 9-methyl-3-oxo-decanoyl-ACP:NADP+ oxidoreductase, EC 1.1.1.100
   H+ + NADPH + 9-methyl-3-oxo-decanoyl-ACP <=> NADP + 9-methyl-3-hydroxy-decanoyl-ACP  (cytosol)

65. 11-methyl-3-oxo-dodecanoyl-ACP:NADP+ oxidoreductase, EC 1.1.1.100
   H+ + NADPH + 11-methyl-3-oxo-dodecanoyl-ACP <=> NADP + 11-methyl-3-hydroxy-dodecanoyl-ACP  (cytosol)

66. 13-methyl-3-oxo-tetra-decanoyl-ACP:NADP+ oxidoreductase, EC 1.1.1.100
   H+ + NADPH + 13-methyl-3-oxo-tetra-decanoyl-ACP <=> NADP + 13-methyl-3-hydroxy-tetra-decanoyl-ACP  (cytosol)

67. 15-methyl-3-oxo-hexa-decanoyl-ACP:NADP+ oxidoreductase, EC 1.1.1.100
   H+ + NADPH + 15-methyl-3-oxo-hexa-decanoyl-ACP <=> NADP + 15-methyl-3-hydroxy-hexa-decanoyl-ACP  (cytosol)

68. 4-methyl-3-oxo-pentanoyl-ACP:NADP+ oxidoreductase, EC 1.1.1.100
   H+ + NADPH + 4-methyl-3-oxo-pentanoyl-ACP <=> NADP + 4-methyl-3-hydroxy-pentanoyl-ACP  (cytosol)

69. 6-methyl-3-oxo-heptanoyl-ACP:NADP+ oxidoreductase, EC 1.1.1.100
   H+ + NADPH + 6-methyl-3-oxo-heptanoyl-ACP <=> NADP + 6-methyl-3-hydroxy-heptanoyl-ACP  (cytosol)

70. 8-methyl-3-oxo-nonanoyl-ACP:NADP+ oxidoreductase, EC 1.1.1.100
   H+ + NADPH + 8-methyl-3-oxo-nonanoyl-ACP <=> NADP + 8-methyl-3-hydroxy-nonanoyl-ACP  (cytosol)

71. 10-methyl-3-oxo-undecanoyl-ACP:NADP+ oxidoreductase, EC 1.1.1.100
   H+ + NADPH + 10-methyl-3-oxo-undecanoyl-ACP <=> NADP + 10-methyl-3-hydroxy-undecanoyl-ACP  (cytosol)

72. 12-methyl-3-oxo-tridecanoyl-ACP:NADP+ oxidoreductase, EC 1.1.1.100
   H+ + NADPH + 12-methyl-3-oxo-tridecanoyl-ACP <=> NADP + 12-methyl-3-hydroxy-tridecanoyl-ACP  (cytosol)

73. 14-methyl-3-oxo-pentadecanoyl-ACP:NADP+ oxidoreductase, EC 1.1.1.100
   H+ + NADPH + 14-methyl-3-oxo-pentadecanoyl-ACP <=> NADP + 14-methyl-3-hydroxy-pentadecanoyl-ACP  (cytosol)

74. 3-Hydroxyoctodecanoyl-ACP:NADP+ oxidoreductase, EC 1.1.1.100
   H+ + NADPH + 3-Oxooctodecanoyl-ACP <=> NADP + 3-Hydroxyoctodecanoyl-ACP  (cytosol)

75. acyl-[acyl-carrier-protein]:NAD+ oxidoreductase, EC 1.3.1.9
   H+ + NADH + trans-2,3-Dehydroacyl-[acyl-carrier protein] => NAD + Acyl-[acyl-carrier protein]  (cytosol)
   Genes: CP170812_1_1158
   KEGG R01403; MetaNetX MNXR106970

76. (3R)-3-Hydroxypalmitoyl-[acyl-carrier protein] hydro-lyase, EC 4.2.1.59
   R-3-hydroxypalmitoyl-acyl-carrierprotein- <=> H2O + 2-Hexadecenoyl-[acyl-carrier protein]  (cytosol)

77. rxn07579, EC 1.3.1.9
   H+ + NADH + (2E)-Octadecenoyl-[acp] => NAD + Stearoyl-[acyl-carrier protein]  (cytosol)
   Genes: CP170812_1_1158
   KEGG R07765; MetaNetX MNXR111353